ammonia assimilation cycle II in Acutalibacter muris
Subsystem of KB18 (AGStecher/OMM12-Resource), a genome-scale metabolic model of Acutalibacter muris. It holds 3 reactions and 1 gene.

- ATP + L-Glutamate + NH3 => H+ + ADP + Phosphate + L-Glutamine in the cytosol. L-Glutamate:ammonia ligase (ADP-forming) (EC 6.3.1.2), encoded by QQR30772_1.
- ATP + NH3 + Undecaprenyl-diphospho-N-acetylmuramoyl-(N-acetylglucosamine)-L-alanyl-D-glutamyl-L-lysyl-D-alanyl-D-alanine => H+ + ADP + Phosphate + Undecaprenyl-diphospho-N-acetylmuramoyl-(N-acetylglucosamine)-L-alanyl-D-glutaminyl-L-lysyl-D-alanyl-D-alanine in the cytosol. glutamine synthetase, putative (EC 6.3.1.2), encoded by QQR30772_1.
- ATP + NH3 + Undecaprenyl-diphospho-N-acetylmuramoyl--N-acetylglucosamine-L-ala-D-glu-meso-2-6-diaminopimeloyl-D-ala-D-ala => H+ + ADP + Phosphate + Undecaprenyl-diphospho-N-acetylmuramoyl-(N-acetylglucosamine)-L-alanyl-D-glutaminyl-meso-2,6-diaminopimeloyl-D-alanyl-D-alanine in the cytosol. glutamine synthetase, putative (EC 6.3.1.2), encoded by QQR30772_1.